A KEGG organism pathway
Organism: Rhodococcus opacus B4 (Prokaryotes > Bacteria > Actinomycetota > Rhodococcus)
Projected from a reference pathway through KEGG orthologs, so not all of it need apply to this organism.

[Reaction sequence 1]
1. L-Valine <=> 3-Methyl-2-oxobutanoic acid. L-Valine + 2-Oxoglutarate <=> 3-Methyl-2-oxobutanoic acid + L-Glutamate (R01214, EC 2.6.1.42). Catalysed by branched-chain amino acid aminotransferase: ilvE (ROP_08740), ROP_43590.
2. 3-Methyl-2-oxobutanoic acid => 2-Dehydropantoate. 5,10-Methylenetetrahydrofolate + 3-Methyl-2-oxobutanoic acid + H2O <=> Tetrahydrofolate + 2-Dehydropantoate (R01226, EC 2.1.2.11). Catalysed by 3-methyl-2-oxobutanoate hydroxymethyltransferase: panB (ROP_08950).
3. 2-Dehydropantoate <=> (R)-Pantoate. (R)-Pantoate + NADP+ <=> 2-Dehydropantoate + NADPH + H+ (R02472, EC 1.1.1.169). Catalysed by 2-dehydropantoate 2-reductase: ROP_13640.
4. New starting compound: L-Aspartate => beta-Alanine. L-Aspartate <=> beta-Alanine + CO2 (R00489, EC 4.1.1.11). Catalysed by aspartate 1-decarboxylase: panD (ROP_43320).
5. (R)-Pantoate + beta-Alanine => Pantothenate. ATP + (R)-Pantoate + beta-Alanine <=> AMP + Diphosphate + Pantothenate (R02473, EC 6.3.2.1). Catalysed by pantoate--beta-alanine ligase: panC (ROP_43310).

[Reaction sequence 2]
1. Pantothenate => D-4'-Phosphopantothenate. ATP + Pantothenate <=> ADP + D-4'-Phosphopantothenate (R03018, EC 2.7.1.33). Catalysed by type I pantothenate kinase: coaA (ROP_59190); type III pantothenate kinase: ROP_43330.
2. D-4'-Phosphopantothenate => (R)-4'-Phosphopantothenoyl-L-cysteine. CTP + D-4'-Phosphopantothenate + L-Cysteine <=> CMP + Diphosphate + (R)-4'-Phosphopantothenoyl-L-cysteine (R04231, EC 6.3.2.5). Catalysed by phosphopantothenoylcysteine decarboxylase / phosphopantothenate---cysteine ligase: coaBC (ROP_69380).
3. (R)-4'-Phosphopantothenoyl-L-cysteine => Pantetheine 4'-phosphate. (R)-4'-Phosphopantothenoyl-L-cysteine <=> Pantetheine 4'-phosphate + CO2 (R03269, EC 4.1.1.36). Catalysed by phosphopantothenoylcysteine decarboxylase / phosphopantothenate---cysteine ligase: coaBC.
4. Pantetheine 4'-phosphate <=> Dephospho-CoA. ATP + Pantetheine 4'-phosphate <=> Diphosphate + Dephospho-CoA (R03035, EC 2.7.7.3). Catalysed by pantetheine-phosphate adenylyltransferase: coaD (ROP_65700).
5. Dephospho-CoA => CoA. ATP + Dephospho-CoA <=> ADP + CoA (R00130, EC 2.7.1.24). Catalysed by dephospho-CoA kinase: coaE (ROP_07070).

[Further reactions]
- 3-Aminopropanal => beta-Alanine. 3-Aminopropanal + NAD+ + H2O <=> beta-Alanine + NADH + H+ (R00904, EC 1.2.1.3). Catalysed by aldehyde dehydrogenase (NAD+): ROP_28700, ROP_25250, ROP_47610, ROP_71390, ROP_52320, ROP_pROB01-04030, ROP_71150, ROP_pROB02-01220, ROP_45660, ROP_45020, ROP_17840, pcd (ROP_04830), ROP_25550, ROP_28560.
- Pantetheine 4'-phosphate <=> Dephospho-CoA. Dephospho-CoA + H2O <=> Pantetheine 4'-phosphate + AMP (R03036, EC 3.6.1.9). Catalysed by nucleoside triphosphate diphosphatase: ROP_58250.
- CoA + Apo-[acyl-carrier protein] => Acyl-carrier protein + Adenosine 3',5'-bisphosphate. CoA + Apo-[acyl-carrier protein] <=> Adenosine 3',5'-bisphosphate + Acyl-carrier protein (R01625, EC 2.7.8.7). Catalysed by holo-[acyl-carrier protein] synthase: acpS (ROP_11340), acpS (ROP_58170).
- Pyruvate => (S)-2-Acetolactate. (S)-2-Acetolactate + CO2 <=> 2 Pyruvate (R00226, EC 2.2.1.6). Catalysed by acetolactate synthase I/II/III large subunit: ROP_09800, ROP_57780, ROP_26170, ROP_44680, ROP_44760, ilvB (ROP_65390), ilvB (ROP_72260), ROP_pROB01-01210, ROP_09790, ROP_37230, ilvB (ROP_36150), ROP_38500; acetolactate synthase I/III small subunit: ilvN (ROP_65400).
- (S)-2-Acetolactate => (R)-2,3-Dihydroxy-3-methylbutanoate. (R)-2,3-Dihydroxy-3-methylbutanoate + NADP+ <=> (S)-2-Acetolactate + NADPH + H+ (R04439, EC 1.1.1.86). Catalysed by ketol-acid reductoisomerase: ilvC (ROP_65410).
- (R)-2,3-Dihydroxy-3-methylbutanoate => 3-Methyl-2-oxobutanoic acid. (R)-2,3-Dihydroxy-3-methylbutanoate <=> 3-Methyl-2-oxobutanoic acid + H2O (R04441, EC 4.2.1.9). Catalysed by dihydroxy-acid dehydratase: ilvD (ROP_65370), ilvD (ROP_51480).
- 3-Ureidopropionate => beta-Alanine. 3-Ureidopropionate + H2O <=> beta-Alanine + CO2 + Ammonia (R00905, EC 3.5.1.6). Catalysed by beta-ureidopropionase / N-carbamoyl-L-amino-acid hydrolase: ROP_25390.
- Pantetheine => Pantetheine 4'-phosphate. ATP + Pantetheine <=> ADP + Pantetheine 4'-phosphate (R02971, EC 2.7.1.33). Catalysed by type I pantothenate kinase: coaA; type III pantothenate kinase: ROP_43330.
- N-((R)-Pantothenoyl)-L-cysteine => (R)-4'-Phosphopantothenoyl-L-cysteine. ATP + N-((R)-Pantothenoyl)-L-cysteine <=> ADP + (R)-4'-Phosphopantothenoyl-L-cysteine (R04391, EC 2.7.1.33). Catalysed by type I pantothenate kinase: coaA; type III pantothenate kinase: ROP_43330.

The pathway described above: Pantothenate and CoA biosynthesis - Rhodococcus opacus B4
KEGG pathway rop00770
Class: Metabolism > Metabolism of cofactors and vitamins

[Modules complete in this genome]
- Valine/isoleucine biosynthesis, pyruvate => valine / 2-oxobutanoate => isoleucine (M00019)
- Pantothenate biosynthesis, valine/L-aspartate => pantothenate (M00119)
- Coenzyme A biosynthesis, pantothenate => CoA (M00120)
